One subsystem of AGORA2 Salmonella enterica subsp enterica serovar Thompson str 2010K 1863, a genome-scale metabolic model of Salmonella enterica subsp enterica serovar Thompson str 2010K 1863, version 2.01: 4 reactions and 3 genes.

1. Dimethylallyltranstransferase, EC 2.5.1.1
   Dimethylallyl diphosphate + Isopentenyl diphosphate => Geranyl diphosphate + Diphosphate  (cytosol)
   Genes: unknown genes and C764_RS0101955 and C764_RS0102880
   Rhea 22411; KEGG R01658; MetaNetX MNXR97512

2. Geranyltranstransferase, EC 2.5.1.10
   Geranyl diphosphate + Isopentenyl diphosphate => Farnesyl diphosphate + Diphosphate  (cytosol)
   Genes: unknown genes and C764_RS0101955 and C764_RS0102880
   Rhea 19364; KEGG R02003; MetaNetX MNXR99634

3. Farnesyltranstransferase, EC 2.5.1.29
   Farnesyl diphosphate + Isopentenyl diphosphate => 2-trans,6-trans,10-trans-geranylgeranyl diphosphate(3-) + Diphosphate  (cytosol)
   Genes: C764_RS0102880
   MetaNetX MNXR55435

4. Farnesyltranstransferase (Trans, Trans, Cis-Geranylgeranyl Diphosphate-Generating), EC 2.5.1.-
   Farnesyl diphosphate + Isopentenyl diphosphate => Diphosphate + trans,trans,cis-Geranylgeranyl diphosphate  (cytosol)
   Genes: C764_RS0116100
   MetaNetX MNXR99666

Genes: C764_RS0101955, C764_RS0102880, C764_RS0116100

Subsystem: Cholesterol metabolism